Phosphonate and phosphinate metabolism in Pseudomonas putida ND6
Subsystem of Path2Models BMID000000142059, a genome-scale metabolic model of Pseudomonas putida ND6. It holds 4 reactions and 4 genes.
The model assigns no subsystems; reactions are grouped by the KEGG pathway of their KEGG reaction, so a group may be only a fragment of its pathway. Arrows are two-way because the pipeline did not curate directions.

1. Phosphonoacetate phosphonohydrolase (MNXR6705_i), EC 3.11.1.2
   H2O + hydrogen phosphonatoacetate(2-) <=> H(+) + acetate + phosphate  (intracellular)
   Genes: YSA_06442

2. acetyl-CoA:demethylphosphinothricin N-acetyltransferase (MNXR18463_i), EC 2.3.1.-
   H(+) + CoA + N-acetyl demethylphosphinothricin <=> acetyl-CoA(4-) + demethyl-phosphinothricin  (intracellular)
   Genes: YSA_03809

3. (2-Aminoethyl)phosphonate:pyruvate aminotransferase (MNXR8053_i), EC 2.6.1.37
   (2-aminoethyl)phosphonic acid zwitterion + pyruvate <=> L-alanine zwitterion + phosphonoacetaldehyde  (intracellular)
   Genes: YSA_01367

4. 2-Phosphonoacetaldehyde phosphonohydrolase (MNXR6727_i), EC 3.11.1.1
   H2O + phosphonoacetaldehyde <=> H(+) + acetaldehyde + phosphate  (intracellular)
   Genes: YSA_01369